PlantCoreMetabolism v2.1.0 (corihart/Thesis_code): β-alaninebiosynthesisII
Organism: an organism or community that the file does not name
4 reactions.

1. PROPCOASYN-RXN:NIL, EC 1.3.99.3
   PROPIONYL-COA + NAD => ACRYLYL-COA + NADH + H+  (peroxisome)

2. RXN-6383:NIL, EC 4.2.1.17
   3-HYDROXY-PROPIONYL-COA <=> H2O + ACRYLYL-COA  (peroxisome)

3. RXN-6384:NIL, EC 3.1.2.4
   H2O + 3-HYDROXY-PROPIONYL-COA => CO-A + 3-HYDROXY-PROPIONATE + H+  (peroxisome)

4. 3-HYDROXYPROPIONATE-DEHYDROGENASE-RXN:NIL, EC 1.1.1.59
   NAD + 3-HYDROXY-PROPIONATE => NADH + MALONATE-S-ALD + H+  (mitochondrion)